ecModel_batch (SysBioChalmers/EnzymeConstrained_humanModels): Beta oxidation of unsaturated fatty acids (n-7) (mitochondrial)
Organism: Homo sapiens
76 reactions and 14 genes.

1. (arm)
   (13Z)-eicosenoyl-CoA + FAD -> pmet_HMR_3240  (mitochondria)
   Genes: ACADVL or ACADL or ACADM or ACAD9

2. (No1)
   6.825e-06 prot_P49748 [extracellular] + pmet_HMR_3240 [mitochondria] -> FADH2 [mitochondria] + trans,cis-2,13-eicosadienoyl-CoA [mitochondria]
   Genes: ACADVL

3. (arm)
   H2O + trans,cis-2,13-eicosadienoyl-CoA -> pmet_HMR_3241  (mitochondria)
   Genes: HADHA or EHHADH or ECHS1

4. (No1)
   2.3837e-06 prot_P40939 [extracellular] + pmet_HMR_3241 [mitochondria] -> 3(S)-hydroxy-13-cis-eicosenoyl-CoA [mitochondria]
   Genes: HADHA

5. (arm)
   3(S)-hydroxy-13-cis-eicosenoyl-CoA + NAD+ -> pmet_HMR_3242  (mitochondria)
   Genes: HSD17B10 or HADHA or HADH

6. (No1)
   1.5288e-07 prot_Q99714 [extracellular] + pmet_HMR_3242 [mitochondria] -> 3-oxo-13-cis-eicosenoyl-CoA [mitochondria] + H+ [mitochondria] + NADH [mitochondria]
   Genes: HSD17B10

7. (arm)
   3-oxo-13-cis-eicosenoyl-CoA + CoA -> pmet_HMR_3243  (mitochondria)
   Genes: HADHA or HADHB or ACAA2

8. (No1)
   2.3837e-06 prot_P40939 [extracellular] + pmet_HMR_3243 [mitochondria] -> acetyl-CoA [mitochondria] + cis-vaccenoyl-CoA [mitochondria]
   Genes: HADHA

9. (arm)
   cis-vaccenoyl-CoA + FAD -> pmet_HMR_3244  (mitochondria)
   Genes: ACADVL or ACADL or ACADM or ACAD9

10. (No1)
   6.825e-06 prot_P49748 [extracellular] + pmet_HMR_3244 [mitochondria] -> FADH2 [mitochondria] + trans,cis-octadeca-2,11-dienoyl-CoA [mitochondria]
   Genes: ACADVL

11. (arm)
   H2O + trans,cis-octadeca-2,11-dienoyl-CoA -> pmet_HMR_3245  (mitochondria)
   Genes: HADHA or EHHADH or ECHS1

12. (No1)
   2.3837e-06 prot_P40939 [extracellular] + pmet_HMR_3245 [mitochondria] -> (S)-3-hydroxy-11-cis-octadecenoyl-CoA [mitochondria]
   Genes: HADHA

13. (arm)
   (S)-3-hydroxy-11-cis-octadecenoyl-CoA + NAD+ -> pmet_HMR_3246  (mitochondria)
   Genes: HSD17B10 or HADHA or HADH

14. (No1)
   1.5288e-07 prot_Q99714 [extracellular] + pmet_HMR_3246 [mitochondria] -> 3-oxo-11-cis-octadecenoyl-CoA [mitochondria] + H+ [mitochondria] + NADH [mitochondria]
   Genes: HSD17B10

15. (arm)
   3-oxo-11-cis-octadecenoyl-CoA + CoA -> pmet_HMR_3247  (mitochondria)
   Genes: HADHA or HADHB or ACAA2

16. (No1)
   2.3837e-06 prot_P40939 [extracellular] + pmet_HMR_3247 [mitochondria] -> acetyl-CoA [mitochondria] + palmitoleoyl-CoA [mitochondria]
   Genes: HADHA

17. (arm)
   FAD + palmitoleoyl-CoA -> pmet_HMR_3250  (mitochondria)
   Genes: ACADVL or ACADL or ACADM or ACAD9

18. (No1)
   6.825e-06 prot_P49748 [extracellular] + pmet_HMR_3250 [mitochondria] -> FADH2 [mitochondria] + trans,cis-hexadeca-2,9-dienoyl-CoA [mitochondria]
   Genes: ACADVL

19. (arm)
   H2O + trans,cis-hexadeca-2,9-dienoyl-CoA -> pmet_HMR_3252  (mitochondria)
   Genes: HADHA or EHHADH or ECHS1

20. (No1)
   2.3837e-06 prot_P40939 [extracellular] + pmet_HMR_3252 [mitochondria] -> (S)-3-hydroxypalmitoleoyl-CoA [mitochondria]
   Genes: HADHA

21. (arm)
   (S)-3-hydroxypalmitoleoyl-CoA + NAD+ -> pmet_HMR_3254  (mitochondria)
   Genes: HSD17B10 or HADHA or HADH

22. (No1)
   1.5288e-07 prot_Q99714 [extracellular] + pmet_HMR_3254 [mitochondria] -> 3-oxopalmitoleoyl-CoA [mitochondria] + H+ [mitochondria] + NADH [mitochondria]
   Genes: HSD17B10

23. (arm)
   3-oxopalmitoleoyl-CoA + CoA -> pmet_HMR_3256  (mitochondria)
   Genes: HADHA or HADHB or ACAA2

24. (No1)
   2.3837e-06 prot_P40939 [extracellular] + pmet_HMR_3256 [mitochondria] -> (7Z)-tetradecenoyl-CoA [mitochondria] + acetyl-CoA [mitochondria]
   Genes: HADHA

25. (arm)
   (7Z)-tetradecenoyl-CoA + FAD -> pmet_HMR_3258  (mitochondria)
   Genes: ACADVL or ACADL or ACADM or ACAD9

26. (No1)
   6.825e-06 prot_P49748 [extracellular] + pmet_HMR_3258 [mitochondria] -> FADH2 [mitochondria] + trans,cis-myristo-2,7-dienoyl-CoA [mitochondria]
   Genes: ACADVL

27. (arm)
   H2O + trans,cis-myristo-2,7-dienoyl-CoA -> pmet_HMR_3260  (mitochondria)
   Genes: HADHA or EHHADH or ECHS1

28. (No1)
   2.3837e-06 prot_P40939 [extracellular] + pmet_HMR_3260 [mitochondria] -> cis-(3S)-hydroxytetradec-7-enoyl-CoA [mitochondria]
   Genes: HADHA

29. (arm)
   cis-(3S)-hydroxytetradec-7-enoyl-CoA + NAD+ -> pmet_HMR_3262  (mitochondria)
   Genes: HSD17B10 or HADHA or HADH

30. (No1)
   1.5288e-07 prot_Q99714 [extracellular] + pmet_HMR_3262 [mitochondria] -> 3-oxomyrist-7-enoyl-CoA [mitochondria] + H+ [mitochondria] + NADH [mitochondria]
   Genes: HSD17B10

31. (arm)
   3-oxomyrist-7-enoyl-CoA + CoA -> pmet_HMR_3264  (mitochondria)
   Genes: HADHA or HADHB or ACAA2

32. (No1)
   2.3837e-06 prot_P40939 [extracellular] + pmet_HMR_3264 [mitochondria] -> (5Z)-dodecenoyl-CoA [mitochondria] + acetyl-CoA [mitochondria]
   Genes: HADHA

33. (reversible) (arm)
   (5Z)-dodecenoyl-CoA -> pmet_HMR_3272_REV  (mitochondria)
   Genes: ECH1 or ECI1 or ECI2

34. (reversible) (No1)
   5.6805e-08 prot_Q13011 [extracellular] + pmet_HMR_3272_REV [mitochondria] -> (2E)-dodecenoyl-CoA [mitochondria]
   Genes: ECH1

35. (arm)
   (2E)-dodecenoyl-CoA -> pmet_HMR_3272  (mitochondria)
   Genes: ECH1 or ECI1 or ECI2

36. (No1)
   pmet_HMR_3272 [mitochondria] + 5.6805e-08 prot_Q13011 [extracellular] -> (5Z)-dodecenoyl-CoA [mitochondria]
   Genes: ECH1

37. (No2)
   1.0175e-05 prot_P42126 [extracellular] + pmet_HMR_3272 [mitochondria] -> (5Z)-dodecenoyl-CoA [mitochondria]
   Genes: ECI1

38. (No3)
   1.0175e-05 prot_O75521 [extracellular] + pmet_HMR_3272 [mitochondria] -> (5Z)-dodecenoyl-CoA [mitochondria]
   Genes: ECI2

39. (reversible) (No2)
   1.0175e-05 prot_P42126 [extracellular] + pmet_HMR_3272_REV [mitochondria] -> (2E)-dodecenoyl-CoA [mitochondria]
   Genes: ECI1

40. (reversible) (No3)
   1.0175e-05 prot_O75521 [extracellular] + pmet_HMR_3272_REV [mitochondria] -> (2E)-dodecenoyl-CoA [mitochondria]
   Genes: ECI2

41. (No2)
   1.8769e-05 prot_P55084 [extracellular] + pmet_HMR_3264 [mitochondria] -> (5Z)-dodecenoyl-CoA [mitochondria] + acetyl-CoA [mitochondria]
   Genes: HADHB

42. (No3)
   1.8769e-05 prot_P42765 [extracellular] + pmet_HMR_3264 [mitochondria] -> (5Z)-dodecenoyl-CoA [mitochondria] + acetyl-CoA [mitochondria]
   Genes: ACAA2

43. (No2)
   2.3837e-06 prot_P40939 [extracellular] + pmet_HMR_3262 [mitochondria] -> 3-oxomyrist-7-enoyl-CoA [mitochondria] + H+ [mitochondria] + NADH [mitochondria]
   Genes: HADHA

44. (No3)
   1.5288e-07 prot_Q16836 [extracellular] + pmet_HMR_3262 [mitochondria] -> 3-oxomyrist-7-enoyl-CoA [mitochondria] + H+ [mitochondria] + NADH [mitochondria]
   Genes: HADH

45. (No2)
   1.5288e-07 prot_Q08426 [extracellular] + pmet_HMR_3260 [mitochondria] -> cis-(3S)-hydroxytetradec-7-enoyl-CoA [mitochondria]
   Genes: EHHADH

46. (No3)
   4.9017e-08 prot_P30084 [extracellular] + pmet_HMR_3260 [mitochondria] -> cis-(3S)-hydroxytetradec-7-enoyl-CoA [mitochondria]
   Genes: ECHS1

47. (No2)
   0.00012346 prot_P28330 [extracellular] + pmet_HMR_3258 [mitochondria] -> FADH2 [mitochondria] + trans,cis-myristo-2,7-dienoyl-CoA [mitochondria]
   Genes: ACADL

48. (No3)
   1.4468e-05 prot_P11310 [extracellular] + pmet_HMR_3258 [mitochondria] -> FADH2 [mitochondria] + trans,cis-myristo-2,7-dienoyl-CoA [mitochondria]
   Genes: ACADM

49. (No4)
   2.8637e-08 prot_Q9H845 [extracellular] + pmet_HMR_3258 [mitochondria] -> FADH2 [mitochondria] + trans,cis-myristo-2,7-dienoyl-CoA [mitochondria]
   Genes: ACAD9

50. (No2)
   1.8769e-05 prot_P55084 [extracellular] + pmet_HMR_3256 [mitochondria] -> (7Z)-tetradecenoyl-CoA [mitochondria] + acetyl-CoA [mitochondria]
   Genes: HADHB

51. (No3)
   1.8769e-05 prot_P42765 [extracellular] + pmet_HMR_3256 [mitochondria] -> (7Z)-tetradecenoyl-CoA [mitochondria] + acetyl-CoA [mitochondria]
   Genes: ACAA2

52. (No2)
   2.3837e-06 prot_P40939 [extracellular] + pmet_HMR_3254 [mitochondria] -> 3-oxopalmitoleoyl-CoA [mitochondria] + H+ [mitochondria] + NADH [mitochondria]
   Genes: HADHA

53. (No3)
   1.5288e-07 prot_Q16836 [extracellular] + pmet_HMR_3254 [mitochondria] -> 3-oxopalmitoleoyl-CoA [mitochondria] + H+ [mitochondria] + NADH [mitochondria]
   Genes: HADH

54. (No2)
   1.5288e-07 prot_Q08426 [extracellular] + pmet_HMR_3252 [mitochondria] -> (S)-3-hydroxypalmitoleoyl-CoA [mitochondria]
   Genes: EHHADH

55. (No3)
   4.9017e-08 prot_P30084 [extracellular] + pmet_HMR_3252 [mitochondria] -> (S)-3-hydroxypalmitoleoyl-CoA [mitochondria]
   Genes: ECHS1

56. (No2)
   0.00012346 prot_P28330 [extracellular] + pmet_HMR_3250 [mitochondria] -> FADH2 [mitochondria] + trans,cis-hexadeca-2,9-dienoyl-CoA [mitochondria]
   Genes: ACADL

57. (No3)
   1.4468e-05 prot_P11310 [extracellular] + pmet_HMR_3250 [mitochondria] -> FADH2 [mitochondria] + trans,cis-hexadeca-2,9-dienoyl-CoA [mitochondria]
   Genes: ACADM

58. (No4)
   2.8637e-08 prot_Q9H845 [extracellular] + pmet_HMR_3250 [mitochondria] -> FADH2 [mitochondria] + trans,cis-hexadeca-2,9-dienoyl-CoA [mitochondria]
   Genes: ACAD9

59. (No2)
   1.8769e-05 prot_P55084 [extracellular] + pmet_HMR_3247 [mitochondria] -> acetyl-CoA [mitochondria] + palmitoleoyl-CoA [mitochondria]
   Genes: HADHB

60. (No3)
   1.8769e-05 prot_P42765 [extracellular] + pmet_HMR_3247 [mitochondria] -> acetyl-CoA [mitochondria] + palmitoleoyl-CoA [mitochondria]
   Genes: ACAA2

61. (No2)
   2.3837e-06 prot_P40939 [extracellular] + pmet_HMR_3246 [mitochondria] -> 3-oxo-11-cis-octadecenoyl-CoA [mitochondria] + H+ [mitochondria] + NADH [mitochondria]
   Genes: HADHA

62. (No3)
   1.5288e-07 prot_Q16836 [extracellular] + pmet_HMR_3246 [mitochondria] -> 3-oxo-11-cis-octadecenoyl-CoA [mitochondria] + H+ [mitochondria] + NADH [mitochondria]
   Genes: HADH

63. (No2)
   1.5288e-07 prot_Q08426 [extracellular] + pmet_HMR_3245 [mitochondria] -> (S)-3-hydroxy-11-cis-octadecenoyl-CoA [mitochondria]
   Genes: EHHADH

64. (No3)
   4.9017e-08 prot_P30084 [extracellular] + pmet_HMR_3245 [mitochondria] -> (S)-3-hydroxy-11-cis-octadecenoyl-CoA [mitochondria]
   Genes: ECHS1

65. (No2)
   0.00012346 prot_P28330 [extracellular] + pmet_HMR_3244 [mitochondria] -> FADH2 [mitochondria] + trans,cis-octadeca-2,11-dienoyl-CoA [mitochondria]
   Genes: ACADL

66. (No3)
   1.4468e-05 prot_P11310 [extracellular] + pmet_HMR_3244 [mitochondria] -> FADH2 [mitochondria] + trans,cis-octadeca-2,11-dienoyl-CoA [mitochondria]
   Genes: ACADM

67. (No4)
   2.8637e-08 prot_Q9H845 [extracellular] + pmet_HMR_3244 [mitochondria] -> FADH2 [mitochondria] + trans,cis-octadeca-2,11-dienoyl-CoA [mitochondria]
   Genes: ACAD9

68. (No2)
   1.8769e-05 prot_P55084 [extracellular] + pmet_HMR_3243 [mitochondria] -> acetyl-CoA [mitochondria] + cis-vaccenoyl-CoA [mitochondria]
   Genes: HADHB

69. (No3)
   1.8769e-05 prot_P42765 [extracellular] + pmet_HMR_3243 [mitochondria] -> acetyl-CoA [mitochondria] + cis-vaccenoyl-CoA [mitochondria]
   Genes: ACAA2

70. (No2)
   2.3837e-06 prot_P40939 [extracellular] + pmet_HMR_3242 [mitochondria] -> 3-oxo-13-cis-eicosenoyl-CoA [mitochondria] + H+ [mitochondria] + NADH [mitochondria]
   Genes: HADHA

71. (No3)
   1.5288e-07 prot_Q16836 [extracellular] + pmet_HMR_3242 [mitochondria] -> 3-oxo-13-cis-eicosenoyl-CoA [mitochondria] + H+ [mitochondria] + NADH [mitochondria]
   Genes: HADH

72. (No2)
   1.5288e-07 prot_Q08426 [extracellular] + pmet_HMR_3241 [mitochondria] -> 3(S)-hydroxy-13-cis-eicosenoyl-CoA [mitochondria]
   Genes: EHHADH

73. (No3)
   4.9017e-08 prot_P30084 [extracellular] + pmet_HMR_3241 [mitochondria] -> 3(S)-hydroxy-13-cis-eicosenoyl-CoA [mitochondria]
   Genes: ECHS1

74. (No2)
   0.00012346 prot_P28330 [extracellular] + pmet_HMR_3240 [mitochondria] -> FADH2 [mitochondria] + trans,cis-2,13-eicosadienoyl-CoA [mitochondria]
   Genes: ACADL

75. (No3)
   1.4468e-05 prot_P11310 [extracellular] + pmet_HMR_3240 [mitochondria] -> FADH2 [mitochondria] + trans,cis-2,13-eicosadienoyl-CoA [mitochondria]
   Genes: ACADM

76. (No4)
   2.8637e-08 prot_Q9H845 [extracellular] + pmet_HMR_3240 [mitochondria] -> FADH2 [mitochondria] + trans,cis-2,13-eicosadienoyl-CoA [mitochondria]
   Genes: ACAD9

Genes: ACADVL, ACADL, ACADM, ACAD9, HADHA, EHHADH, ECHS1, HSD17B10, HADH, HADHB, ACAA2, ECH1, ECI1, ECI2